Cardiolipin Biosynthesis CL(22:5(7Z,10Z,13Z,16Z,19Z)/20:4(5Z,8Z,11Z,14Z)/18:4(6Z,9Z,12Z,15Z)/22:5(4Z,7Z,10Z,13Z,16Z)) (SMP0337006)

Organism: Mus musculus
Category: Metabolite Pathway / Metabolic

Description:
Cardiolipin (CL) is an important component of the inner mitochondrial membrane where it constitutes about 20% of the total lipid composition. It is essential for the optimal function of numerous enzymes that are involved in mitochondrial energy metabolism (Wikipedia). Cardiolipin biosynthesis occurs mainly in the mitochondria, but there also exists an alternative synthesis route for CDP-diacylglycerol that takes place in the endoplasmic reticulum. This second route may supplement this pathway. All membrane-localized enzymes are coloured dark green in the image. First, dihydroxyacetone phosphate (or glycerone phosphate) from glycolysis is used by the cytosolic enzyme glycerol-3-phosphate dehydrogenase [NAD(+)] to synthesize sn-glycerol 3-phosphate. Second, the mitochondrial outer membrane enzyme glycerol-3-phosphate acyltransferase esterifies an acyl-group to the sn-1 position of sn-glycerol 3-phosphate to form 1-acyl-sn-glycerol 3-phosphate (lysophosphatidic acid or LPA). Third, the enzyme 1-acyl-sn-glycerol-3-phosphate acyltransferase converts LPA into phosphatidic acid (PA or 1,2-diacyl-sn-glycerol 3-phosphate) by esterifying an acyl-group to the sn-2 position of the glycerol backbone. PA is then transferred to the inner mitochondrial membrane to continue cardiolipin synthesis. Fourth, magnesium-dependent phosphatidate cytidylyltransferase catalyzes the conversion of PA into CDP-diacylglycerol. Fifth, CDP-diacylglycerol--glycerol-3-phosphate 3-phosphatidyltransferase synthesizes phosphatidylglycerophosphate (PGP). Sixth, phosphatidylglycerophosphatase and protein-tyrosine phosphatase dephosphorylates PGP to form phosphatidylglycerol (PG). Last, cardiolipin synthase catalyzes the synthesis of cardiolipin by transferring a phosphatidyl group from a second CDP-diacylglycerol to PG. It requires a divalent metal cation cofactor.

References:
PMID 3027100, PMID 3755721, PMID 3015943, PMID 1721057, PMID 16682971, PMID 16141072